L-arginine biosynthesis IV (archaebacteria) in an organism or community that the file does not name
Subsystem of L_lactis_310 (DriesClose/Validation-PaRMMoSaHN), a genome-scale metabolic model of an organism or community that the file does not name. It holds 5 reactions and 7 genes.

1. hydrogen-carbonate:L-glutamine amido-ligase (ADP-forming, carbamate-phosphorylating), EC 6.3.5.5, 2.7.2.9
   H2O + 2 ATP + L-Glutamine + H2CO3 => Phosphate + 2 H+ + 2 ADP + L-Glutamate + Carbamoylphosphate  (cytosol)
   Genes: MAHDIM_07725 and MAHDIM_09030
   KEGG R00575; MetaNetX MNXR96485

2. Carbamoyl-phosphate:L-ornithine carbamoyltransferase, EC 2.1.3.3
   Carbamoylphosphate + Ornithine => Phosphate + H+ + Citrulline  (cytosol)
   Genes: MAHDIM_04755 or MAHDIM_09605 or MAHDIM_11700
   KEGG R01398; MetaNetX MNXR102137

3. L-Citrulline:L-aspartate ligase (AMP-forming), EC 6.3.4.5
   ATP + Citrulline + L-Aspartate => PPi + 2 H+ + AMP + L-Argininosuccinate  (cytosol)
   Genes: MAHDIM_00955
   MetaNetX MNXR95949

4. 2-(Nomega-L-arginino)succinate arginine-lyase (fumarate-forming), EC 4.3.2.1
   L-Argininosuccinate <=> L-Arginine + Fumarate  (cytosol)
   Genes: MAHDIM_00960
   MetaNetX MNXR95948

5. rxn07456, EC 6.3.5.5, 2.7.2.9
   2 ATP + NH3 + H2CO3 => Phosphate + 2 H+ + 2 ADP + Carbamoylphosphate  (cytosol)
   Genes: MAHDIM_07725 and MAHDIM_09030
   KEGG R07641; MetaNetX MNXR96486

Genes: MAHDIM_07725, MAHDIM_09030, MAHDIM_00960, MAHDIM_04755, MAHDIM_09605, MAHDIM_11700, MAHDIM_00955